A KEGG organism pathway
Organism: Acinetobacter sp. P1332 (Prokaryotes > Bacteria > other Gammaproteobacteria > Acinetobacter)
Genes are placed on KEGG's reference pathway by orthology. The organism may not use every step.
Only part of this genome's gene assignments is listed here.

Reaction sequence 1:
1) Benzoate => (1R,6S)-1,6-Dihydroxycyclohexa-2,4-diene-1-carboxylate. Benzoate + NADH + H+ + Oxygen <=> (1R,6S)-1,6-Dihydroxycyclohexa-2,4-diene-1-carboxylate + NAD+ (R05621, EC 1.14.12.10). Catalysed by benzoate/toluate 1,2-dioxygenase subunit alpha: benA (ACFN7Z_08770); benzoate/toluate 1,2-dioxygenase subunit beta: benB (ACFN7Z_08775); benzoate/toluate 1,2-dioxygenase reductase component: benC (ACFN7Z_08780).
2) (1R,6S)-1,6-Dihydroxycyclohexa-2,4-diene-1-carboxylate => Catechol. (1R,6S)-1,6-Dihydroxycyclohexa-2,4-diene-1-carboxylate + NAD+ <=> Catechol + NADH + CO2 + H+ (R00813, EC 1.3.1.25). Catalysed by dihydroxycyclohexadiene carboxylate dehydrogenase: benD (ACFN7Z_08785).
3) New starting compound: Toluate => cis-1,2-Dihydroxy-4-methylcyclohexa-3,5-diene-1-carboxylate. Toluate + Oxygen + NADH + H+ <=> cis-1,2-Dihydroxy-4-methylcyclohexa-3,5-diene-1-carboxylate + NAD+ (R05290, EC 1.14.12.-). Catalysed by benzoate/toluate 1,2-dioxygenase subunit alpha: benA; benzoate/toluate 1,2-dioxygenase subunit beta: benB; benzoate/toluate 1,2-dioxygenase reductase component: benC.
4) cis-1,2-Dihydroxy-4-methylcyclohexa-3,5-diene-1-carboxylate => 4-Methylcatechol. cis-1,2-Dihydroxy-4-methylcyclohexa-3,5-diene-1-carboxylate + NAD+ <=> 4-Methylcatechol + CO2 + NADH + H+ (R05292, EC 1.3.1.67). Catalysed by dihydroxycyclohexadiene carboxylate dehydrogenase: benD.
5) New starting compound: o-Toluate => 1,2-Dihydroxy-6-methylcyclohexa-3,5-dienecarboxylate. o-Toluate + Oxygen + NADH + H+ <=> 1,2-Dihydroxy-6-methylcyclohexa-3,5-dienecarboxylate + NAD+ (R05428, EC 1.14.12.-). Catalysed by benzoate/toluate 1,2-dioxygenase subunit alpha: benA; benzoate/toluate 1,2-dioxygenase subunit beta: benB; benzoate/toluate 1,2-dioxygenase reductase component: benC.
6) 1,2-Dihydroxy-6-methylcyclohexa-3,5-dienecarboxylate => 2,3-Dihydroxytoluene. 1,2-Dihydroxy-6-methylcyclohexa-3,5-dienecarboxylate + NAD+ <=> 2,3-Dihydroxytoluene + NADH + CO2 + H+ (R05314, EC 1.3.1.68). Catalysed by dihydroxycyclohexadiene carboxylate dehydrogenase: benD.
7) New starting compound: m-Methylbenzoate => 1,6-Dihydroxy-5-methylcyclohexa-2,4-dienecarboxylate. m-Methylbenzoate + NADH + Oxygen + H+ <=> 1,6-Dihydroxy-5-methylcyclohexa-2,4-dienecarboxylate + NAD+ (R05665, EC 1.14.12.-). Catalysed by benzoate/toluate 1,2-dioxygenase subunit alpha: benA; benzoate/toluate 1,2-dioxygenase subunit beta: benB; benzoate/toluate 1,2-dioxygenase reductase component: benC.
8) 1,6-Dihydroxy-5-methylcyclohexa-2,4-dienecarboxylate => 2,3-Dihydroxytoluene. 1,6-Dihydroxy-5-methylcyclohexa-2,4-dienecarboxylate + NAD+ <=> 2,3-Dihydroxytoluene + CO2 + NADH + H+ (R05309, EC 1.3.1.-). Catalysed by dihydroxycyclohexadiene carboxylate dehydrogenase: benD.

Further reactions:
* Toluate => cis-1,2-Dihydroxy-4-methylcyclohexa-3,5-diene-1-carboxylate. Toluate + Oxygen + NADPH + H+ <=> cis-1,2-Dihydroxy-4-methylcyclohexa-3,5-diene-1-carboxylate + NADP+ (R05291, EC 1.14.12.-). Catalysed by benzoate/toluate 1,2-dioxygenase subunit alpha: benA; benzoate/toluate 1,2-dioxygenase subunit beta: benB; benzoate/toluate 1,2-dioxygenase reductase component: benC.
* cis-1,2-Dihydroxy-4-methylcyclohexa-3,5-diene-1-carboxylate => 4-Methylcatechol. cis-1,2-Dihydroxy-4-methylcyclohexa-3,5-diene-1-carboxylate + NADP+ <=> 4-Methylcatechol + CO2 + NADPH + H+ (R05293, EC 1.3.1.67). Catalysed by dihydroxycyclohexadiene carboxylate dehydrogenase: benD.

This pathway is Xylene degradation - Acinetobacter sp. P1332.
KEGG pathway acpz00622
Class: Metabolism > Xenobiotics biodegradation and metabolism

Modules complete in this genome:
* Benzoate degradation, benzoate => catechol / methylbenzoate => methylcatechol (M00551)
